Organism: Rattus norvegicus
Category: Metabolic
Propagated by homology from PW020052

Description:
A triglyceride (TG, triacylglycerol, TAG, or triacylglyceride) is an ester derived from glycerol and three fatty acids. Triglycerides are the main constituents of body fat in humans and other animals, as well as vegetable fat. They are also present in the blood to enable the bidirectional transference of adipose fat and blood glucose from the liver, and are a major component of human skin oils. (Wikipedia) De novo biosynthesis of triglycerides is also known as the phosphatidic acid pathway, and it is mainly associated with the liver and adipose tissue. All membrane-localized enzymes are coloured dark green in the image. First, dihydroxyacetone phosphate (or glycerone phosphate) from glycolysis is used by the cytosolic enzyme glycerol-3-phosphate dehydrogenase [NAD(+)] to synthesize sn-glycerol 3-phosphate. Second, the mitochondrial outer membrane enzyme glycerol-3-phosphate acyltransferase esterifies an acyl-group to the sn-1 position of sn-glycerol 3-phosphate to form 1-acyl-sn-glycerol 3-phosphate (lysophosphatidic acid or LPA). The next three steps are localized to the endoplasmic reticulum membrane. The enzyme 1-acyl-sn-glycerol-3-phosphate acyltransferase converts LPA into phosphatidic acid (1,2-diacyl-sn-glycerol 3-phosphate) by esterifying an acyl-group to the sn-2 position of the glycerol backbone. Next, magnesium-dependent phosphatidate phosphatase catalyzes the conversion of phosphatidic acid into diacylglycerol. Last, the enzyme diacylglycerol O-acyltransferase synthesizes triacylglycerol from diacylglycerol and a fatty acyl-CoA.

Proteins:
Glycerol-3-phosphate dehydrogenase [NAD(+)], cytoplasmic (Gpd1, Q5I0F4)

Metabolites:
Coenzyme A; DG(20:0/22:1(13Z)/0:0); Dihydroxyacetone phosphate; Eicosanoyl-CoA; Eicosapentaenoyl-CoA; Erucoyl-CoA; Glycerol 3-phosphate; Hydrogen Ion; LysoPA(20:0/0:0); NAD; NADH; PA(20:0/22:1(13Z)); Phosphate; TG(20:0/22:1(13Z)/20:5(5Z,8Z,11Z,14Z,17Z)); Water

Reactions among these elements:
1. Dihydroxyacetone phosphate + NADH => Glycerol 3-phosphate + NAD; enzyme: Glycerol-3-phosphate dehydrogenase [NAD(+)], cytoplasmic
2. Eicosanoyl-CoA + Glycerol 3-phosphate => Coenzyme A + LysoPA(20:0/0:0); enzyme: Glycerol-3-phosphate acyltransferase (Gpat2)
3. LysoPA(20:0/0:0) + Erucoyl-CoA => Coenzyme A + PA(20:0/22:1(13Z)); enzyme: 1-Acyl-sn-glycerol-3-phosphate acyltransferase
4. PA(20:0/22:1(13Z)) + Water => DG(20:0/22:1(13Z)/0:0) + Phosphate; enzyme: Phosphatidate phosphatase
5. DG(20:0/22:1(13Z)/0:0) + Eicosapentaenoyl-CoA => TG(20:0/22:1(13Z)/20:5(5Z,8Z,11Z,14Z,17Z)) + Coenzyme A; enzyme: Diacylglycerol O-acyltransferase

Pathway: De Novo Triacylglycerol Biosynthesis TG(20:0/22:1(13Z)/20:5(5Z,8Z,11Z,14Z,17Z)) (PW170769)